A KEGG organism pathway
Organism: Candidatus Portiera aleyrodidarum BT-QVLC (Prokaryotes > Bacteria > other Gammaproteobacteria > Portiera)
Projected from a reference pathway through KEGG orthologs, so not all of it need apply to this organism.

## Reaction sequence 1
1. Phosphoenolpyruvate + D-Erythrose 4-phosphate => 2-Dehydro-3-deoxy-D-arabino-heptonate 7-phosphate. Phosphoenolpyruvate + D-Erythrose 4-phosphate + H2O <=> 2-Dehydro-3-deoxy-D-arabino-heptonate 7-phosphate + Orthophosphate (R01826, EC 2.5.1.54). Catalysed by 3-deoxy-7-phosphoheptulonate synthase: C548_163.
2. 2-Dehydro-3-deoxy-D-arabino-heptonate 7-phosphate => 3-Dehydroquinate. 2-Dehydro-3-deoxy-D-arabino-heptonate 7-phosphate <=> 3-Dehydroquinate + Orthophosphate (R03083, EC 4.2.3.4). Catalysed by 3-dehydroquinate synthase: C548_156.
3. 3-Dehydroquinate => 3-Dehydroshikimate. 3-Dehydroquinate <=> 3-Dehydroshikimate + H2O (R03084, EC 4.2.1.10). Catalysed by 3-dehydroquinate dehydratase II: C548_196.
4. 3-Dehydroshikimate => Shikimate. Shikimate + NADP+ <=> 3-Dehydroshikimate + NADPH + H+ (R02413, EC 1.1.1.25). Catalysed by shikimate dehydrogenase: C548_206.
5. Shikimate => Shikimate 3-phosphate. ATP + Shikimate <=> ADP + Shikimate 3-phosphate (R02412, EC 2.7.1.71). Catalysed by shikimate kinase: C548_157.
6. Shikimate 3-phosphate => 5-O-(1-Carboxyvinyl)-3-phosphoshikimate. Phosphoenolpyruvate + Shikimate 3-phosphate <=> Orthophosphate + 5-O-(1-Carboxyvinyl)-3-phosphoshikimate (R03460, EC 2.5.1.19). Catalysed by 3-phosphoshikimate 1-carboxyvinyltransferase: C548_142.
7. 5-O-(1-Carboxyvinyl)-3-phosphoshikimate => Chorismate. 5-O-(1-Carboxyvinyl)-3-phosphoshikimate <=> Chorismate + Orthophosphate (R01714, EC 4.2.3.5). Catalysed by chorismate synthase: C548_147.

## Reaction sequence 2
1. Chorismate => Anthranilate. Chorismate + Ammonia <=> Anthranilate + Pyruvate + H2O (R00985, EC 4.1.3.27). Catalysed by anthranilate synthase component I: C548_243; anthranilate synthase component II: C548_244. Alternatively: Chorismate + L-Glutamine <=> Anthranilate + Pyruvate + L-Glutamate (R00986, EC 4.1.3.27). Catalysed by anthranilate synthase component I: C548_243; anthranilate synthase component II: C548_244.
2. Anthranilate => N-(5-Phospho-D-ribosyl)anthranilate. N-(5-Phospho-D-ribosyl)anthranilate + Diphosphate <=> Anthranilate + 5-Phospho-alpha-D-ribose 1-diphosphate (R01073, EC 2.4.2.18). Catalysed by anthranilate phosphoribosyltransferase: C548_245.
3. N-(5-Phospho-D-ribosyl)anthranilate <=> 1-(2-Carboxyphenylamino)-1-deoxy-D-ribulose 5-phosphate (R03509, EC 5.3.1.24). Catalysed by phosphoribosylanthranilate isomerase: C548_036.
4. 1-(2-Carboxyphenylamino)-1-deoxy-D-ribulose 5-phosphate => Indoleglycerol phosphate. 1-(2-Carboxyphenylamino)-1-deoxy-D-ribulose 5-phosphate <=> Indoleglycerol phosphate + CO2 + H2O (R03508, EC 4.1.1.48). Catalysed by indole-3-glycerol phosphate synthase: C548_246.
5. Indoleglycerol phosphate => L-Tryptophan. L-Serine + Indoleglycerol phosphate <=> L-Tryptophan + D-Glyceraldehyde 3-phosphate + H2O (R02722, EC 4.2.1.20). Catalysed by tryptophan synthase alpha chain: C548_228; tryptophan synthase beta chain: C548_227.

## Reaction sequence 3
1. L-Aspartate => 4-Phospho-L-aspartate. ATP + L-Aspartate <=> ADP + 4-Phospho-L-aspartate (R00480, EC 2.7.2.4). Catalysed by aspartate kinase: C548_223.
2. 4-Phospho-L-aspartate => L-Aspartate 4-semialdehyde. L-Aspartate 4-semialdehyde + Orthophosphate + NADP+ <=> 4-Phospho-L-aspartate + NADPH + H+ (R02291, EC 1.2.1.11). Catalysed by aspartate-semialdehyde dehydrogenase: C548_034.
3. L-Aspartate 4-semialdehyde => L-Homoserine. L-Homoserine + NAD+ <=> L-Aspartate 4-semialdehyde + NADH + H+ (R01773, EC 1.1.1.3). Catalysed by homoserine dehydrogenase: C548_281. Alternatively: L-Homoserine + NADP+ <=> L-Aspartate 4-semialdehyde + NADPH + H+ (R01775, EC 1.1.1.3). Catalysed by homoserine dehydrogenase: C548_281.
4. L-Homoserine => O-Phospho-L-homoserine. ATP + L-Homoserine <=> ADP + O-Phospho-L-homoserine (R01771, EC 2.7.1.39). Catalysed by homoserine kinase type II: C548_266.
5. O-Phospho-L-homoserine => L-Threonine. O-Phospho-L-homoserine + H2O <=> L-Threonine + Orthophosphate (R01466, EC 4.2.3.1). Catalysed by threonine synthase: C548_282.

## Reaction sequence 4 (genes listed for only part of it)
1. Pyruvate => (S)-2-Acetolactate. (S)-2-Acetolactate + CO2 <=> 2 Pyruvate (R00226, EC 2.2.1.6). Catalysed by acetolactate synthase I/II/III large subunit: C548_275; acetolactate synthase I/III small subunit: C548_276.
2. (S)-2-Acetolactate <=> 3-Hydroxy-3-methyl-2-oxobutanoic acid (R05071, EC 1.1.1.86). Catalysed by ketol-acid reductoisomerase: C548_277.
3. 3-Hydroxy-3-methyl-2-oxobutanoic acid => (R)-2,3-Dihydroxy-3-methylbutanoate. (R)-2,3-Dihydroxy-3-methylbutanoate + NADP+ <=> 3-Hydroxy-3-methyl-2-oxobutanoic acid + NADPH + H+ (R04440, EC 1.1.1.86). Catalysed by ketol-acid reductoisomerase: C548_277.
  Alternative to steps 2-3: (S)-2-Acetolactate => (R)-2,3-Dihydroxy-3-methylbutanoate. (R)-2,3-Dihydroxy-3-methylbutanoate + NADP+ <=> (S)-2-Acetolactate + NADPH + H+ (R04439, EC 1.1.1.86). Catalysed by ketol-acid reductoisomerase: C548_277.
4. (R)-2,3-Dihydroxy-3-methylbutanoate => 3-Methyl-2-oxobutanoic acid. (R)-2,3-Dihydroxy-3-methylbutanoate <=> 3-Methyl-2-oxobutanoic acid + H2O (R04441, EC 4.2.1.9). Catalysed by dihydroxy-acid dehydratase: C548_042.
5. 3-Methyl-2-oxobutanoic acid <=> L-Valine. Reaction R01214. No gene is listed for this step.
6. New starting compound: 2-Oxobutanoate => (S)-2-Aceto-2-hydroxybutanoate. Pyruvate + 2-Oxobutanoate <=> (S)-2-Aceto-2-hydroxybutanoate + CO2 (R08648, EC 2.2.1.6). Catalysed by acetolactate synthase I/II/III large subunit: C548_275; acetolactate synthase I/III small subunit: C548_276.
7. (S)-2-Aceto-2-hydroxybutanoate <=> (R)-3-Hydroxy-3-methyl-2-oxopentanoate (R05069, EC 1.1.1.86). Catalysed by ketol-acid reductoisomerase: C548_277.
8. (R)-3-Hydroxy-3-methyl-2-oxopentanoate => (R)-2,3-Dihydroxy-3-methylpentanoate. (R)-2,3-Dihydroxy-3-methylpentanoate + NADP+ <=> (R)-3-Hydroxy-3-methyl-2-oxopentanoate + NADPH + H+ (R05068, EC 1.1.1.86). Catalysed by ketol-acid reductoisomerase: C548_277.
9. (R)-2,3-Dihydroxy-3-methylpentanoate => (S)-3-Methyl-2-oxopentanoic acid. (R)-2,3-Dihydroxy-3-methylpentanoate <=> (S)-3-Methyl-2-oxopentanoic acid + H2O (R05070, EC 4.2.1.9). Catalysed by dihydroxy-acid dehydratase: C548_042.
10. (S)-3-Methyl-2-oxopentanoic acid <=> L-Isoleucine. Reaction R02199. No gene is listed for this step.

## Reaction sequence 5 (genes listed for only part of it)
1. 5-Phospho-alpha-D-ribose 1-diphosphate => 1-(5-Phospho-D-ribosyl)-ATP. 1-(5-Phospho-D-ribosyl)-ATP + Diphosphate <=> ATP + 5-Phospho-alpha-D-ribose 1-diphosphate (R01071, EC 2.4.2.17). Catalysed by ATP phosphoribosyltransferase: C548_257; ATP phosphoribosyltransferase regulatory subunit: C548_046.
2. 1-(5-Phospho-D-ribosyl)-ATP => Phosphoribosyl-AMP. 1-(5-Phospho-D-ribosyl)-ATP + H2O <=> Phosphoribosyl-AMP + Diphosphate (R04035, EC 3.6.1.31). Catalysed by phosphoribosyl-ATP pyrophosphohydrolase: C548_161.
3. Phosphoribosyl-AMP => 5-(5-Phospho-D-ribosylaminoformimino)-1-(5-phosphoribosyl)-imidazole-4-carboxamide. Phosphoribosyl-AMP + H2O <=> 5-(5-Phospho-D-ribosylaminoformimino)-1-(5-phosphoribosyl)-imidazole-4-carboxamide (R04037, EC 3.5.4.19). Catalysed by phosphoribosyl-AMP cyclohydrolase: C548_134.
4. 5-(5-Phospho-D-ribosylaminoformimino)-1-(5-phosphoribosyl)-imidazole-4-carboxamide <=> N-(5'-Phospho-D-1'-ribulosylformimino)-5-amino-1-(5''-phospho-D-ribosyl)-4-imidazolecarboxamide (R04640, EC 5.3.1.16). Catalysed by phosphoribosylformimino-5-aminoimidazole carboxamide ribotide isomerase: C548_269.
5. N-(5'-Phospho-D-1'-ribulosylformimino)-5-amino-1-(5''-phospho-D-ribosyl)-4-imidazolecarboxamide => D-erythro-1-(Imidazol-4-yl)glycerol 3-phosphate. N-(5'-Phospho-D-1'-ribulosylformimino)-5-amino-1-(5''-phospho-D-ribosyl)-4-imidazolecarboxamide + L-Glutamine <=> D-erythro-1-(Imidazol-4-yl)glycerol 3-phosphate + 1-(5'-Phosphoribosyl)-5-amino-4-imidazolecarboxamide + L-Glutamate (R04558, EC 4.3.2.10). Catalysed by imidazole glycerol-phosphate synthase subunit HisF: C548_268; imidazole glycerol-phosphate synthase subunit HisH: C548_271.
6. D-erythro-1-(Imidazol-4-yl)glycerol 3-phosphate => 3-(Imidazol-4-yl)-2-oxopropyl phosphate. D-erythro-1-(Imidazol-4-yl)glycerol 3-phosphate <=> 3-(Imidazol-4-yl)-2-oxopropyl phosphate + H2O (R03457, EC 4.2.1.19). Catalysed by imidazoleglycerol-phosphate dehydratase: C548_272.
7. 3-(Imidazol-4-yl)-2-oxopropyl phosphate => L-Histidinol phosphate. L-Histidinol phosphate + 2-Oxoglutarate <=> 3-(Imidazol-4-yl)-2-oxopropyl phosphate + L-Glutamate (R03243, EC 2.6.1.9). Catalysed by histidinol-phosphate aminotransferase: C548_267.
8. L-Histidinol phosphate => L-Histidinol. Reaction R03013. No gene is listed for this step.
9. L-Histidinol => L-Histidinal. Reaction R03012. No gene is listed for this step.
10. L-Histidinal => L-Histidine. Reaction R01163. No gene is listed for this step.

## Reaction sequence 6 (genes listed for only part of it)
1. L-Aspartate => 4-Phospho-L-aspartate. Reaction R00480 (C548_223), as in step 1 of reaction sequence 3.
2. 4-Phospho-L-aspartate => L-Aspartate 4-semialdehyde. Reaction R02291 (C548_034), as in step 2 of reaction sequence 3.
3. L-Aspartate 4-semialdehyde => (2S,4S)-4-Hydroxy-2,3,4,5-tetrahydrodipicolinate. L-Aspartate 4-semialdehyde + Pyruvate <=> (2S,4S)-4-Hydroxy-2,3,4,5-tetrahydrodipicolinate + H2O (R10147, EC 4.3.3.7). Catalysed by 4-hydroxy-tetrahydrodipicolinate synthase: C548_140.
4. (2S,4S)-4-Hydroxy-2,3,4,5-tetrahydrodipicolinate => 2,3,4,5-Tetrahydrodipicolinate. Reaction R04198 or R04199. No gene is listed for this step.
5. 2,3,4,5-Tetrahydrodipicolinate => N-Succinyl-2-L-amino-6-oxoheptanedioate. Succinyl-CoA + 2,3,4,5-Tetrahydrodipicolinate + H2O <=> CoA + N-Succinyl-2-L-amino-6-oxoheptanedioate (R04365, EC 2.3.1.117). Catalysed by 2,3,4,5-tetrahydropyridine-2,6-dicarboxylate N-succinyltransferase: C548_170.
6. N-Succinyl-2-L-amino-6-oxoheptanedioate => N-Succinyl-LL-2,6-diaminoheptanedioate. N-Succinyl-LL-2,6-diaminoheptanedioate + 2-Oxoglutarate <=> N-Succinyl-2-L-amino-6-oxoheptanedioate + L-Glutamate (R04475, EC 2.6.1.17). Catalysed by acetylornithine/N-succinyldiaminopimelate aminotransferase: C548_232.
7. N-Succinyl-LL-2,6-diaminoheptanedioate => LL-2,6-Diaminoheptanedioate. N-Succinyl-LL-2,6-diaminoheptanedioate + H2O <=> Succinate + LL-2,6-Diaminoheptanedioate (R02734, EC 3.5.1.18). Catalysed by succinyl-diaminopimelate desuccinylase: C548_171.
8. LL-2,6-Diaminoheptanedioate => meso-2,6-Diaminoheptanedioate. Reaction R02735. No gene is listed for this step.
9. meso-2,6-Diaminoheptanedioate => L-Lysine. Reaction R00451. No gene is listed for this step.

## Reaction sequence 7 (genes listed for only part of it)
1. Pyruvate => (R)-2-Methylmalate. Reaction R07399. No gene is listed for this step.
2. (R)-2-Methylmalate => 2-Methylmaleate. (R)-2-Methylmalate <=> 2-Methylmaleate + H2O (R03896, EC 4.2.1.35). Catalysed by 3-isopropylmalate/(R)-2-methylmalate dehydratase large subunit: C548_146; 3-isopropylmalate/(R)-2-methylmalate dehydratase small subunit: C548_032.
3. 2-Methylmaleate => D-erythro-3-Methylmalate. 2-Methylmaleate + H2O <=> D-erythro-3-Methylmalate (R03898, EC 4.2.1.35). Catalysed by 3-isopropylmalate/(R)-2-methylmalate dehydratase large subunit: C548_146; 3-isopropylmalate/(R)-2-methylmalate dehydratase small subunit: C548_032.
4. D-erythro-3-Methylmalate => 2-Oxobutanoate. 2-Oxobutanoate + CO2 + NADH + H+ <=> D-erythro-3-Methylmalate + NAD+ (R00994, EC 1.1.1.85). Catalysed by 3-isopropylmalate dehydrogenase: C548_033.

## Reaction sequence 8 (genes listed for only part of it)
1. Carbamoyl phosphate + L-Ornithine => L-Citrulline. Carbamoyl phosphate + L-Ornithine <=> Orthophosphate + L-Citrulline (R01398, EC 2.1.3.3). Catalysed by ornithine carbamoyltransferase: C548_030.
2. L-Citrulline + L-Aspartate => N-(L-Arginino)succinate. ATP + L-Citrulline + L-Aspartate <=> AMP + Diphosphate + N-(L-Arginino)succinate (R01954, EC 6.3.4.5). Catalysed by argininosuccinate synthase: C548_236.
3. N-(L-Arginino)succinate => L-Arginine + Fumarate. Reaction R01086. No gene is listed for this step.

## Further reactions
  L-Homocysteine => L-Methionine. 5-Methyltetrahydropteroyltri-L-glutamate + L-Homocysteine <=> Tetrahydropteroyltri-L-glutamate + L-Methionine (R04405, EC 2.1.1.14). Catalysed by 5-methyltetrahydropteroyltriglutamate--homocysteine methyltransferase: C548_162.
  N-Acetyl-L-glutamate 5-semialdehyde => N-Acetylornithine. N-Acetylornithine + 2-Oxoglutarate <=> N-Acetyl-L-glutamate 5-semialdehyde + L-Glutamate (R02283, EC 2.6.1.11). Catalysed by acetylornithine/N-succinyldiaminopimelate aminotransferase: C548_232.
  L-Threonine => 2-Oxobutanoate. L-Threonine <=> 2-Oxobutanoate + Ammonia (R00996, EC 4.3.1.19). Catalysed by threonine dehydratase: C548_020.
  Chorismate <=> Prephenate (R01715, EC 5.4.99.5). Catalysed by chorismate mutase / prephenate dehydratase: C548_143.
  Prephenate => Phenylpyruvate. Prephenate <=> Phenylpyruvate + H2O + CO2 (R01373, EC 4.2.1.51). Catalysed by chorismate mutase / prephenate dehydratase: C548_143.
  Phenylpyruvate => L-Phenylalanine. L-Phenylalanine + 2-Oxoglutarate <=> Phenylpyruvate + L-Glutamate (R00694, EC 2.6.1.9). Catalysed by histidinol-phosphate aminotransferase: C548_267.
  3-(4-Hydroxyphenyl)pyruvate => L-Tyrosine. L-Tyrosine + 2-Oxoglutarate <=> 3-(4-Hydroxyphenyl)pyruvate + L-Glutamate (R00734, EC 2.6.1.9). Catalysed by histidinol-phosphate aminotransferase: C548_267.
  L-Arogenate => L-Phenylalanine. L-Arogenate <=> L-Phenylalanine + H2O + CO2 (R00691, EC 4.2.1.51). Catalysed by chorismate mutase / prephenate dehydratase: C548_143.
  D-Ribose 5-phosphate => 5-Phospho-alpha-D-ribose 1-diphosphate. ATP + D-Ribose 5-phosphate <=> AMP + 5-Phospho-alpha-D-ribose 1-diphosphate (R01049, EC 2.7.6.1). Catalysed by ribose-phosphate pyrophosphokinase: C548_249.
  3-Methyl-2-oxobutanoic acid => alpha-Isopropylmalate. alpha-Isopropylmalate + CoA <=> Acetyl-CoA + 3-Methyl-2-oxobutanoic acid + H2O (R01213, EC 2.3.3.13). Catalysed by 2-isopropylmalate synthase: C548_150.
  alpha-Isopropylmalate => (2R,3S)-3-Isopropylmalate. (2R,3S)-3-Isopropylmalate <=> alpha-Isopropylmalate (R10170, EC 4.2.1.33). Catalysed by 3-isopropylmalate/(R)-2-methylmalate dehydratase large subunit: C548_146; 3-isopropylmalate/(R)-2-methylmalate dehydratase small subunit: C548_032.
  (2R,3S)-3-Isopropylmalate => 4-Methyl-2-oxopentanoate. (2R,3S)-3-Isopropylmalate + NAD+ <=> 4-Methyl-2-oxopentanoate + CO2 + NADH + H+ (R10052, EC 1.1.1.85). Catalysed by 3-isopropylmalate dehydrogenase: C548_033.
  L-Serine => Pyruvate. L-Serine <=> Pyruvate + Ammonia (R00220, EC 4.3.1.19). Catalysed by threonine dehydratase: C548_020.

Name of this pathway: Biosynthesis of amino acids - Candidatus Portiera aleyrodidarum BT-QVLC
KEGG pathway plo01230
Class: Pathway map

This map presents a modular architecture of the biosynthesis pathways of twenty amino acids, which may be viewed as consisting of the core part and its extensions. The core part is the KEGG module for conversion of three-carbon compounds from glyceraldehyde-3P to pyruvate, together with the pathways around serine and glycine. This KEGG module is the most conserved one in the KEGG MODULE database and is found in almost all the completely sequenced genomes. The extensions are the pathways containing the reaction modules RM001, RM033, RM032, and RM002 for biosynthesis of branched-chain amino acids (left) and basic amino acids (bottom), and the pathways for biosynthesis of histidine and aromatic amino acids (top right). It is interesting to note that the so-called essential amino acids that cannot be synthesized in human and other organisms generally appear in these extensions. Furthermore, the bottom extension of basic amino acids appears to be most divergent containing multiple pathways for lysine biosynthesis and multiple gene sets for arginine biosynthesis.

## Modules complete in this genome
  Shikimate pathway, phosphoenolpyruvate + erythrose-4P => chorismate (M00022)
  Tryptophan biosynthesis, chorismate => tryptophan (M00023)
  PRPP biosynthesis, ribose-5P => PRPP (M00005)
  Threonine biosynthesis, aspartate => homoserine => threonine (M00018)
  Leucine biosynthesis, 2-oxoisovalerate => 2-oxoisocaproate (M00432)
